The Consensus Genome-Scale Metabolic Model of Yeast (SchubertP/DeleteriousGenes): Carnitine metabolism
Organism: Saccharomyces cerevisiae S288C
3 reactions and 3 genes.

reaction | equation | compartment | EC | gene rule | PMID
carnitine O-acetyltransferase | CoA + O-acetylcarnitine => (R)-carnitine + acetyl-CoA | mitochondrion | 2.3.1.7 | CAT2 [YML042W] | -
carnitine O-acetyltransferase | (R)-carnitine + acetyl-CoA => CoA + O-acetylcarnitine | peroxisome | 2.3.1.7 | CAT2 [YML042W] | -
carnitine O-acetyltransferase | (R)-carnitine + acetyl-CoA => CoA + O-acetylcarnitine | cytoplasm | 2.3.1.7 | YAT1 [YAR035W] or YAT2 [YER024W] | 11329169 Closed in the default model.

Genes: CAT2, YAT1, YAT2